AGORA2 Escherichia coli P0302293 9: Pyrimidine synthesis
Organism: Escherichia coli P0302293 9
23 reactions and 17 genes.

1. Carbamoyl-Phosphate Synthase (Glutamine-Hydrolysing), EC 6.3.5.5
   2 ATP + L-glutamine + H2O + Bicarbonate → 2 ADP + Carbamoyl phosphate + L-glutamate + 2 H+ + phosphate  (cytosol)
   Genes: 1116078.3.27_4.peg or 1116078.3.28_1.peg

2. aspartate carbamoyltransferase, EC 2.1.3.2
   L-aspartate + Carbamoyl phosphate → N-Carbamoyl-L-aspartate + H+ + phosphate  (cytosol)
   Genes: 1116078.3.4579_5.peg

3. Dihydroorotase, EC 3.5.2.3
   (S)-dihydroorotate + H2O ⇌ N-Carbamoyl-L-aspartate + H+  (cytosol)
   Genes: 1116078.3.1049_6.peg

4. CTP Synthase (Glutamine), EC 6.3.4.2
   ATP + L-glutamine + H2O + UTP → ADP + CTP + L-glutamate + 2 H+ + phosphate  (cytosol)
   Genes: 1116078.3.2700_19.peg

5. dihydoorotic acid dehydrogenase (quinone8), EC 1.3.5.2
   (S)-dihydroorotate + Ubiquinone-8 → Orotate + Ubiquinol-8  (cytosol)
   Genes: 1116078.3.934_7.peg

6. Orotidine-5-phosphate pyrophosphate phosphoribosyltransferase, EC 2.4.2.10
   Orotate + 5-Phospho-alpha-D-ribose 1-diphosphate → Orotidine 5-phosphate + Diphosphate  (cytosol)
   Genes: 1116078.3.3952_13.peg

7. Orotidine-5-Phosphate Decarboxylase, EC 4.1.1.23
   H+ + Orotidine 5-phosphate → CO2 + UMP  (cytosol)
   Genes: 1116078.3.1371_14.peg

8. dihydroorotic acid (menaquinone-8), EC 1.3.5.2
   (S)-dihydroorotate + Menaquinone 8 → Menaquinol 8 + Orotate  (cytosol)
   Genes: 1116078.3.934_7.peg

9. Uridine Kinase (ATP:Uridine), EC 2.7.1.213, 2.7.1.48
   ATP + Uridine → ADP + H+ + UMP  (cytosol)
   Genes: ECP03022939_RS09670

10. cytidine kinase (dCTP:Cytidine), EC 2.7.1.48
   Cytidine + dCTP → CMP + dCDP + H+  (cytosol)
   Genes: ECP03022939_RS09670

11. cytidine kinase (dUTP:Cytidine), EC 2.7.1.48
   Cytidine + dUTP → CMP + dUDP + H+  (cytosol)
   Genes: ECP03022939_RS09670

12. cytidine kinase (dATP:Cytidine), EC 2.7.1.48
   Cytidine + dATP → CMP + dADP + H+  (cytosol)
   Genes: ECP03022939_RS09670

13. cytidine kinase (dGTP:Cytidine), EC 2.7.1.48
   Cytidine + dGTP → CMP + dGDP + H+  (cytosol)
   Genes: ECP03022939_RS09670

14. cytidine kinase (dTTP:Cytidine), EC 2.7.1.48
   Cytidine + dTTP → CMP + dTDP + H+  (cytosol)
   Genes: ECP03022939_RS09670

15. uridine kinase (GTP:Uridine), EC 2.7.1.48
   GTP + Uridine → GDP + H+ + UMP  (cytosol)
   Genes: ECP03022939_RS09670

16. uridine kinase (ITP:Uridine), EC 2.7.1.48
   ITP(3-) + Uridine → H+ + IDP(3-) + UMP  (cytosol)
   Genes: ECP03022939_RS09670

17. uridine kinase (UTP:Uridine), EC 2.7.1.48
   Uridine + UTP → H+ + UDP + UMP  (cytosol)
   Genes: ECP03022939_RS09670

18. uridine kinase (dCTP:Uridine), EC 2.7.1.48
   dCTP + Uridine → dCDP + H+ + UMP  (cytosol)
   Genes: ECP03022939_RS09670

19. uridine kinase (dUTP:Uridine), EC 2.7.1.48
   dUTP + Uridine → dUDP + H+ + UMP  (cytosol)
   Genes: ECP03022939_RS09670

20. uridine kinase (dATP:Uridine), EC 2.7.1.48
   dATP + Uridine → dADP + H+ + UMP  (cytosol)
   Genes: ECP03022939_RS09670

21. uridine kinase (dGTP:Uridine), EC 2.7.1.48
   dGTP + Uridine → dGDP + H+ + UMP  (cytosol)
   Genes: ECP03022939_RS09670

22. uridine kinase (dTTP:Uridine), EC 2.7.1.48
   dTTP + Uridine → dTDP + H+ + UMP  (cytosol)
   Genes: ECP03022939_RS09670

23. yUMP synthetase, EC 4.2.1.70
   alpha-D-Ribose 5-phosphate + uracil ⇌ H2O + Pseudouridine 5-phosphate  (cytosol)
   Genes: (ECP03022939_RS10910 and ECP03022939_RS16310) or (ECP03022939_RS06350 and ECP03022939_RS05450 and ECP03022939_RS06940 and ECP03022939_RS12780 and ECP03022939_RS00265 and ECP03022939_RS10270)